One subsystem of Phyllobacterium_sp_MAG_01_testmultiplegenomes (TheMEMOLab/SalmonMicrobialGenomeAtlas_SMGA), a genome-scale metabolic model of an organism or community that the file does not name: 4 reactions and 4 genes.

reaction | equation | compartment | EC | gene rule | PMID
Ferrochelatase, Cytosol | Fe2+ + Protoporphyrin → 2 H+ + Protoheme | cytosol | - | Phyllobacterium_sp._MAG_01__testmultiplegenomes.RAST.CDS.2620 | -
Heme O synthase | Farnesyl diphosphate + H2O + Protoheme → Heme O + Diphosphate | cytosol | 2.5.1.- | Phyllobacterium_sp._MAG_01__testmultiplegenomes.RAST.CDS.3346 | -
precorrin-3A,NADH:oxygen oxidoreductase (20-hydroxylating) | 2 H+ + NADH + O2 + Precorrin 3 A → H2O + NAD+ + Precorrin 3B | cytosol | - | Phyllobacterium_sp._MAG_01__testmultiplegenomes.RAST.CDS.4250 | -
Porphobilinogen Synthase | 2 5-Amino-4-oxopentanoate → 2 H2O + H+ + Porphobilinogen | cytosol | 4.2.1.24 | Phyllobacterium_sp._MAG_01__testmultiplegenomes.RAST.CDS.1263 | -

Subsystem: Heme synthesis